536232.3 (emmamglass/PATHGENN): Inositol phosphate metabolism
Organism: Clostridium botulinum A2 str. Kyoto
4 reactions and 3 genes.
The model file names no subsystems; reactions are grouped by the subsystem or pathway that their identifiers have in BiGG, VMH, KEGG or MetaCyc, so a group may be only a fragment of its pathway.
The model names genes by KEGG entries, such as cby:CLM_2221. These are probably homologs, not this organism's own genes.

- scyllo-Inositol + NADP <=> 2-Inosose + NADPH + H+ in the cytosol. scyllo-inositol:NADP+ oxidoreductase (EC 1.1.1.-, 1.1.1.371), encoded by cby:CLM_2221.
- (+)-chiro-inositol + NAD <=> (2R,3R,4S,5S,6R)-2,3,4,5,6-pentahydroxycyclohexanone + NADH + H+ in the cytosol. D-Chiro-Inositol:Nad+ Oxidoreductase (EC 1.1.1.18, 1.1.1.369), encoded by arf:AR1Y2_2785.
- Inositol 1-phosphate + H2O => Phosphate + L-Inositol in the cytosol. 1D-myo-Inositol 1-phosphate phosphohydrolase (EC 3.1.3.25), encoded by top:TOPB45_0628.
- Inositol 4-phosphate + H2O => Phosphate + L-Inositol in the cytosol. 1D-myo-Inositol 4-phosphate phosphohydrolase (EC 3.1.3.25), encoded by top:TOPB45_0628.